Cardiolipin Biosynthesis CL(10:0/14:0/a-15:0/22:0) (SMP0177611, PW179303)

Organism: Homo sapiens
Category: Metabolic

Summary
Cardiolipin (CL) is an important component of the inner mitochondrial membrane where it constitutes about 20% of the total lipid composition. It is essential for the optimal function of numerous enzymes that are involved in mitochondrial energy metabolism (Wikipedia). Cardiolipin biosynthesis occurs mainly in the mitochondria, but there also exists an alternative synthesis route for CDP-diacylglycerol that takes place in the endoplasmic reticulum. This second route may supplement this pathway. All membrane-localized enzymes are coloured dark green in the image. First, dihydroxyacetone phosphate (or glycerone phosphate) from glycolysis is used by the cytosolic enzyme glycerol-3-phosphate dehydrogenase [NAD(+)] to synthesize sn-glycerol 3-phosphate. Second, the mitochondrial outer membrane enzyme glycerol-3-phosphate acyltransferase esterifies an acyl-group to the sn-1 position of sn-glycerol 3-phosphate to form 1-acyl-sn-glycerol 3-phosphate (lysophosphatidic acid or LPA). Third, the enzyme 1-acyl-sn-glycerol-3-phosphate acyltransferase converts LPA into phosphatidic acid (PA or 1,2-diacyl-sn-glycerol 3-phosphate) by esterifying an acyl-group to the sn-2 position of the glycerol backbone. PA is then transferred to the inner mitochondrial membrane to continue cardiolipin synthesis. Fourth, magnesium-dependent phosphatidate cytidylyltransferase catalyzes the conversion of PA into CDP-diacylglycerol. Fifth, CDP-diacylglycerol--glycerol-3-phosphate 3-phosphatidyltransferase synthesizes phosphatidylglycerophosphate (PGP). Sixth, phosphatidylglycerophosphatase and protein-tyrosine phosphatase dephosphorylates PGP to form phosphatidylglycerol (PG). Last, cardiolipin synthase catalyzes the synthesis of cardiolipin by transferring a phosphatidyl group from a second CDP-diacylglycerol to PG. It requires a divalent metal cation cofactor.

Reactions among these elements
1. Dihydroxyacetone phosphate + NADH => Glycerol 3-phosphate + NAD; enzyme: Glycerol-3-phosphate dehydrogenase [NAD(+)], cytoplasmic (GPD1)
2. Decanoyl-CoA + Glycerol 3-phosphate => Coenzyme A + LysoPA(10:0/0:0); enzyme: Glycerol-3-phosphate acyltransferase (GPAM), glycerol-3-phosphate acyltransferase
3. LysoPA(10:0/0:0) + Tetradecanoyl-CoA  => Coenzyme A + PA(10:0/14:0); enzyme: 1-Acyl-sn-glycerol-3-phosphate acyltransferase epsilon

Proteins
Glycerol-3-phosphate dehydrogenase [NAD(+)], cytoplasmic (GPD1, P21695); 1-Acyl-sn-glycerol-3-phosphate acyltransferase epsilon (AGPAT5, Q9NUQ2); Phosphatidate cytidylyltransferase 2 (CDS2, O95674); CDP-diacylglycerol--glycerol-3-phosphate 3-phosphatidyltransferase, mitochondrial (PGS1, Q32NB8); Phosphatidylglycerophosphatase and protein-tyrosine phosphatase 1 (PTPMT1, Q8WUK0); Cardiolipin synthase (CRLS1, Q9UJA2); Glycerol-3-phosphate acyltransferase

Genes in the diagram
GPAM

Metabolites
CDP-DG(10:0/14:0); Coenzyme A; Cytidine monophosphate; Cytidine triphosphate; Decanoyl-CoA; Dihydroxyacetone phosphate; Glycerol 3-phosphate; Hydrogen Ion; LysoPA(10:0/0:0); NAD; NADH; PA(10:0/14:0); PG(16:0/16:0); PGP(10:0/14:0); Phosphate; Pyrophosphate; Tetradecanoyl-CoA ; Water

References
PMID 16678169, PMID 21173190, PMID 22409430, PMID 18238778, PMID 16460752, PMID 24549054, PMID 7772607, PMID 14702039, PMID 17974005